Channel-type facilitator in an organism or community that the file does not name
Subsystem of SRR9205961.asm1 (Gibbons-Lab/2021_microbiome_course_data), a genome-scale metabolic model of an organism or community that the file does not name. It holds 3 reactions and 6 genes.
The model file names no subsystems; reactions are grouped by the subsystem or pathway that their identifiers have in BiGG, VMH, KEGG or MetaCyc, so a group may be only a fragment of its pathway.

1. Potassium transport out via proton antiport
   H+ [extracellular space] + Potassium [cytosol] -> H+ [cytosol] + Potassium [extracellular space]
   Genes: k141_15_34
   Rhea 29467, 29468; MetaNetX MNXR100939

2. Nitrite transport, extracellular
   Nitrite [cytosol] <-> Nitrite [extracellular space]
   Genes: k141_66_99
   Rhea 28983, 28984; MetaNetX MNXR101912

3. Cation Diffusion Facilitator (Cdf) Tcdb:2.A.4.2.3
   Zinc [extracellular space] -> Zinc [cytosol]
   Genes: k141_1_57 or k141_42_105 or k141_61_46 or k141_9_86

Genes: k141_15_34, k141_66_99, k141_1_57, k141_42_105, k141_61_46, k141_9_86